1134687.230 (emmamglass/ProbioticsAndWomensHealth): Fatty acid biosynthesis
Organism: Klebsiella michiganensis
43 reactions and 45 genes.
The model file names no subsystems; reactions are grouped by the subsystem or pathway that their identifiers have in BiGG, VMH, KEGG or MetaCyc, so a group may be only a fragment of its pathway.
Gene identifiers with a prefix, such as kom:HR38_15825, appear to be sequence matches in KEGG and can belong to other species.

- R-3-hydroxypalmitoyl-acyl-carrierprotein- + NADP + 2 H+ <=> 3-oxohexadecanoyl-acp + NADPH in the cytosol. (3R)-3-Hydroxypalmitoyl-[acyl-carrier-protein]:NADP+ oxidoreductase (EC 1.1.1.100, 2.3.1.85, 2.3.1.86), encoded by kom:HR38_15825 or koc:AB185_13040 or gal:A0U94_00240 or erf:FIU90_09085 or cohn:KCTCHS21_61360 or dwd:DSCW_59070 or raq:Rahaq2_1980 or mphl:MPHLCCUG_04234 or plw:D5F53_31075 or kox:KOX_20990 or kox:KOX_05035 or aft:BBF96_04680 or sgn:SGRA_2894 or sof:NCTC11214_00598 or koe:A225_4873 or koe:A225_2128 or fll:EI427_03530 or talb:FTW19_20795.
- Myristoyl-ACP + Malonyl-acyl-carrierprotein- <=> CO2 + 3-oxohexadecanoyl-acp + ACP in the cytosol. 3-oxoacyl-[acyl-carrier-protein] synthase (EC 2.3.1.179, 2.3.1.180, 2.3.1.41), encoded by sof:NCTC11214_00600 or kox:KOX_26605 or kox:KOX_17300 or kox:KOX_05025 or kox:KOX_05040 or pary:A4V02_06315 or kox:KOX_00905 or aok:A3BBH6_12050 or fjo:Fjoh_4313.
- H+ + Malonyl-CoA + ACP <=> Malonyl-acyl-carrierprotein- + CoA in the cytosol. FabD (EC 2.3.1.39, 2.3.1.85, 2.3.1.86), encoded by koc:AB185_20175 or koc:AB185_24840.
- Butyryl-ACP + Malonyl-acyl-carrierprotein- <=> CO2 + 3-Oxohexanoyl-[acp] + ACP in the cytosol. 3-oxo-hexanoyl-[acyl-carrier protein] synthase (EC 2.3.1.179, 2.3.1.180, 2.3.1.41), encoded by sof:NCTC11214_00600 or kox:KOX_26605 or kox:KOX_17300 or kox:KOX_05025 or kox:KOX_05040 or pary:A4V02_06315 or kox:KOX_00905 or aok:A3BBH6_12050 or fjo:Fjoh_4313.
- D-3-Hydroxyhexanoyl-[acp] + NADP <=> 3-Oxohexanoyl-[acp] + NADPH in the cytosol. 3-Hydroxyhexanoyl-[Acyl-Carrier Protein] Reductase (EC 1.1.1.100, 2.3.1.85, 2.3.1.86), encoded by kom:HR38_15825 or koc:AB185_13040 or gal:A0U94_00240 or erf:FIU90_09085 or cohn:KCTCHS21_61360 or dwd:DSCW_59070 or raq:Rahaq2_1980 or mphl:MPHLCCUG_04234 or plw:D5F53_31075 or kox:KOX_20990 or kox:KOX_05035 or aft:BBF96_04680 or sgn:SGRA_2894 or sof:NCTC11214_00598 or koe:A225_4873 or koe:A225_2128 or fll:EI427_03530 or talb:FTW19_20795.
- Octanoyl-ACP + Malonyl-acyl-carrierprotein- <=> CO2 + 3-oxodecanoyl-acp + ACP in the cytosol. 3-oxo-decanoyl-[acyl-carrier protein] synthase (EC 2.3.1.179, 2.3.1.180, 2.3.1.41), encoded by sof:NCTC11214_00600 or kox:KOX_26605 or kox:KOX_17300 or kox:KOX_05025 or kox:KOX_05040 or pary:A4V02_06315 or kox:KOX_00905 or aok:A3BBH6_12050 or fjo:Fjoh_4313.
- (R)-3-Hydroxydecanoyl-[acyl-carrier protein] + NADP <=> 3-oxodecanoyl-acp + NADPH + H+ in the cytosol. (3R)-3-Hydroxydecanoyl-[acyl-carrier-protein]:NADP+ oxidoreductase (EC 1.1.1.100, 2.3.1.85, 2.3.1.86), encoded by kom:HR38_15825 or koc:AB185_13040 or gal:A0U94_00240 or erf:FIU90_09085 or cohn:KCTCHS21_61360 or dwd:DSCW_59070 or raq:Rahaq2_1980 or mphl:MPHLCCUG_04234 or plw:D5F53_31075 or kox:KOX_20990 or kox:KOX_05035 or aft:BBF96_04680 or sgn:SGRA_2894 or sof:NCTC11214_00598 or koe:A225_4873 or koe:A225_2128 or fll:EI427_03530 or talb:FTW19_20795.
- Dodecanoyl-ACP + Malonyl-acyl-carrierprotein- <=> CO2 + 3-oxotetradecanoyl-acp + ACP in the cytosol. Beta-Ketoacyl-Acp Synthetase (EC 2.3.1.179, 2.3.1.180, 2.3.1.41), encoded by sof:NCTC11214_00600 or kox:KOX_26605 or kox:KOX_17300 or kox:KOX_05025 or kox:KOX_05040 or pary:A4V02_06315 or kox:KOX_00905 or aok:A3BBH6_12050 or fjo:Fjoh_4313.
- HMA + NADP <=> 3-oxotetradecanoyl-acp + NADPH in the cytosol. 3-Oxo-Meristoyl-[Acyl-Carrier Protein] Reductase (EC 1.1.1.100, 2.3.1.85, 2.3.1.86), encoded by kom:HR38_15825 or koc:AB185_13040 or gal:A0U94_00240 or erf:FIU90_09085 or cohn:KCTCHS21_61360 or dwd:DSCW_59070 or raq:Rahaq2_1980 or mphl:MPHLCCUG_04234 or plw:D5F53_31075 or kox:KOX_20990 or kox:KOX_05035 or aft:BBF96_04680 or sgn:SGRA_2894 or sof:NCTC11214_00598 or koe:A225_4873 or koe:A225_2128 or fll:EI427_03530 or talb:FTW19_20795.
- Hexanoyl-ACP + H+ + Malonyl-acyl-carrierprotein- <=> CO2 + 3-oxooctanoyl-acp + ACP in the cytosol. 3-oxo-octanoyl-[acyl-carrier protein] synthase (EC 2.3.1.179, 2.3.1.180, 2.3.1.41), encoded by sof:NCTC11214_00600 or kox:KOX_26605 or kox:KOX_17300 or kox:KOX_05025 or kox:KOX_05040 or pary:A4V02_06315 or kox:KOX_00905 or aok:A3BBH6_12050 or fjo:Fjoh_4313.
- (R)-3-Hydroxyoctanoyl-[acyl-carrier protein] + NADP <=> 3-oxooctanoyl-acp + NADPH + H+ in the cytosol. (3R)-3-Hydroxyoctanoyl-[acyl-carrier-protein]:NADP+ oxidoreductase (EC 1.1.1.100, 2.3.1.85, 2.3.1.86), encoded by kom:HR38_15825 or koc:AB185_13040 or gal:A0U94_00240 or erf:FIU90_09085 or cohn:KCTCHS21_61360 or dwd:DSCW_59070 or raq:Rahaq2_1980 or mphl:MPHLCCUG_04234 or plw:D5F53_31075 or kox:KOX_20990 or kox:KOX_05035 or aft:BBF96_04680 or sgn:SGRA_2894 or sof:NCTC11214_00598 or koe:A225_4873 or koe:A225_2128 or fll:EI427_03530 or talb:FTW19_20795.
- Acetyl-ACP + Malonyl-acyl-carrierprotein- <=> CO2 + Acetoacetyl-ACP + ACP in the cytosol. Acetoacetyl-[Acyl-Carrier Protein] Synthase (EC 2.3.1.179, 2.3.1.180, 2.3.1.41), encoded by sof:NCTC11214_00600 or kox:KOX_26605 or kox:KOX_17300 or kox:KOX_05025 or kox:KOX_05040 or pary:A4V02_06315 or kox:KOX_00905 or aok:A3BBH6_12050 or fjo:Fjoh_4313.
- (R)-3-Hydroxybutanoyl-[acyl-carrier protein] + NADP <=> Acetoacetyl-ACP + NADPH in the cytosol. (3R)-3-Hydroxybutanoyl-[acyl-carrier protein]:NADP+ oxidoreductase (EC 1.1.1.100, 2.3.1.85, 2.3.1.86), encoded by kom:HR38_15825 or koc:AB185_13040 or gal:A0U94_00240 or erf:FIU90_09085 or cohn:KCTCHS21_61360 or dwd:DSCW_59070 or raq:Rahaq2_1980 or mphl:MPHLCCUG_04234 or plw:D5F53_31075 or kox:KOX_20990 or kox:KOX_05035 or aft:BBF96_04680 or sgn:SGRA_2894 or sof:NCTC11214_00598 or koe:A225_4873 or koe:A225_2128 or fll:EI427_03530 or talb:FTW19_20795.
- Decanoyl-ACP + Malonyl-acyl-carrierprotein- <=> CO2 + 3-oxododecanoyl-acp + ACP in the cytosol. 3-oxo-dodecanoyl-[acyl-carrier protein] synthase (EC 2.3.1.179, 2.3.1.180, 2.3.1.41), encoded by sof:NCTC11214_00600 or kox:KOX_26605 or kox:KOX_17300 or kox:KOX_05025 or kox:KOX_05040 or pary:A4V02_06315 or kox:KOX_00905 or aok:A3BBH6_12050 or fjo:Fjoh_4313.
- D-3-Hydroxydodecanoyl-[acp] + NADP <=> 3-oxododecanoyl-acp + NADPH in the cytosol. 3-Oxo-Dodecanoyl-[Acyl-Carrier Protein] Reductase (EC 1.1.1.100, 2.3.1.85, 2.3.1.86), encoded by kom:HR38_15825 or koc:AB185_13040 or gal:A0U94_00240 or erf:FIU90_09085 or cohn:KCTCHS21_61360 or dwd:DSCW_59070 or raq:Rahaq2_1980 or mphl:MPHLCCUG_04234 or plw:D5F53_31075 or kox:KOX_20990 or kox:KOX_05035 or aft:BBF96_04680 or sgn:SGRA_2894 or sof:NCTC11214_00598 or koe:A225_4873 or koe:A225_2128 or fll:EI427_03530 or talb:FTW19_20795.
- hexadecanoyl-acp + H+ + Malonyl-acyl-carrierprotein- <=> 3-Oxostearoyl-[acp] + CO2 + ACP in the cytosol. 3-Oxoacyl-[Acyl-Carrier-Protein] Synthase Homolog (EC 2.3.1.-, 2.3.1.179, 2.3.1.41), encoded by sof:NCTC11214_00600 or kox:KOX_26605 or kox:KOX_17300 or kox:KOX_05025 or kox:KOX_05040 or pary:A4V02_06315 or kox:KOX_00905 or aok:A3BBH6_12050 or fjo:Fjoh_4313.
- H2O + Octanoyl-ACP <=> octanoate + H+ + ACP in the cytosol. Fatty-Acyl-Acp Hydrolase (N-C8:0) (EC 3.1.2.-, 3.1.2.14), encoded by lfb:C1X05_14395.
- H2O + Decanoyl-ACP <=> Decanoate + H+ + ACP in the cytosol. Fatty-Acyl-Acp Hydrolase (N-C10:0) (EC 3.1.2.-, 3.1.2.14), encoded by lfb:C1X05_14395.
- H2O + Dodecanoyl-ACP <=> ddca + H+ + ACP in the cytosol. 3.1.2.21-RXN (EC 3.1.2.14), encoded by lfb:C1X05_14395.
- Palmitate + ATP + CoA => Palmitoyl-CoA + PPi + AMP + H+ in the cytosol. Acyl-Coenzyme A Ligase (EC 6.2.1.3), encoded by frn:F1C15_04505 or atm:ANT_28660 or kom:HR38_21865 or kox:KOX_02005 or bgm:CAL15_20670.
- ATP + Acetyl-CoA + H2CO3 => ADP + Phosphate + H+ + Malonyl-CoA in the cytosol. ACCOACr (EC 6.4.1.2), encoded by kox:KOX_04110 or ebf:D782_1347 or kox:KOX_11525 or pay:PAU_01453 or kox:KOX_04115.
- NAD + Myristoyl-ACP <=> (2E)-Tetradecenoyl-[acp] + NADH + 2 H+ in the cytosol. C-acyltransferase(decarboxylating, oxoacyl- and enoyl-reducing) (EC 1.3.1.9, 2.3.1.86), encoded by kox:KOX_18960 or kox:KOX_18475.
- HMA <=> H2O + (2E)-Tetradecenoyl-[acp] in the cytosol. Fatty-Acid Synthase (EC 2.3.1.85, 2.3.1.86, 4.2.1.59), encoded by dtx:ATSB10_15310 or kox:KOX_16180 or kox:KOX_11500.
- NADP + Myristoyl-ACP <=> NADPH + 2 H+ + (2E)-Tetradecenoyl-[acp] in the cytosol. C-acyltransferase(decarboxylating, oxoacyl- and enoyl-reducing and (EC 1.3.1.10, 2.3.1.85), encoded by kox:KOX_18475.
- (R)-3-Hydroxyoctanoyl-[acyl-carrier protein] <=> H2O + (2E)-Octenoyl-[acp] in the cytosol. Fatty-Acid Synthase (EC 2.3.1.85, 2.3.1.86, 4.2.1.58), encoded by dtx:ATSB10_15310 or kox:KOX_16180 or kox:KOX_11500.
- NAD + Octanoyl-ACP <=> (2E)-Octenoyl-[acp] + NADH + H+ in the cytosol. Trans Oct-2-Enoyl-[Acp] Reductase (EC 1.3.1.9, 2.3.1.86), encoded by kox:KOX_18960 or kox:KOX_18475.
- NADPH + H+ + (2E)-Octenoyl-[acp] <=> NADP + Octanoyl-ACP in the cytosol. Enoyl-[Acyl-Carrier-Protein] Reductase (Nadph) (N-C8:0) (EC 1.3.1.10, 1.3.1.39, 2.3.1.85), encoded by kox:KOX_18475.
- D-3-Hydroxyhexanoyl-[acp] <=> H2O + (2E)-Hexenoyl-[acp] in the cytosol. Fatty-Acid Synthase (EC 2.3.1.85, 2.3.1.86, 4.2.1.58), encoded by dtx:ATSB10_15310 or kox:KOX_16180 or kox:KOX_11500.
- NAD + Hexanoyl-ACP <=> (2E)-Hexenoyl-[acp] + NADH + H+ in the cytosol. Trans Hex-2-Enoyl-[Acp]-Reductase (EC 1.3.1.9, 2.3.1.86), encoded by kox:KOX_18960 or kox:KOX_18475.
- NADPH + H+ + (2E)-Hexenoyl-[acp] <=> NADP + Hexanoyl-ACP in the cytosol. Enoyl-[Acyl-Carrier-Protein] Reductase (Nadph) (N-C6:0) (EC 1.3.1.10, 1.3.1.39, 2.3.1.85), encoded by kox:KOX_18475.
- (R)-3-Hydroxydecanoyl-[acyl-carrier protein] <=> H2O + H+ + (2E)-Decenoyl-[acp] in the cytosol. Fatty-Acid Synthase (EC 2.3.1.85, 2.3.1.86, 4.2.1.58), encoded by dtx:ATSB10_15310 or kox:KOX_16180 or kox:KOX_11500.
- NAD + Decanoyl-ACP <=> (2E)-Decenoyl-[acp] + NADH + 2 H+ in the cytosol. 2enoyl-acp reductase (c10:0) (EC 1.3.1.9, 2.3.1.86), encoded by kox:KOX_18960 or kox:KOX_18475.
- NADPH + 2 H+ + (2E)-Decenoyl-[acp] <=> NADP + Decanoyl-ACP in the cytosol. Enoyl-[Acyl-Carrier-Protein] Reductase (Nadph) (N-C10:0) (EC 1.3.1.10, 2.3.1.85), encoded by kox:KOX_18475.
- (2E)-Decenoyl-[acp] <=> cis-3-Decenoyl-[acyl-carrier protein] in the cytosol. decenoyl-[acyl-carrier-protein] delta2-trans-delta3-cis-isomerase (EC 5.3.3.14), encoded by kox:KOX_16180.
- (R)-3-Hydroxybutanoyl-[acyl-carrier protein] <=> H2O + But-2-enoyl-[acyl-carrier protein] in the cytosol. Crotonoyl-[Acyl-Carrier-Protein] Hydratase (EC 4.2.1.58), encoded by dtx:ATSB10_15310 or kox:KOX_16180 or kox:KOX_11500.
- NAD + Butyryl-ACP <=> But-2-enoyl-[acyl-carrier protein] + NADH + 2 H+ in the cytosol. 2enoyl-acp reductase (c4:0) (EC 1.3.1.9, 2.3.1.86), encoded by kox:KOX_18960 or kox:KOX_18475.
- NADPH + 2 H+ + But-2-enoyl-[acyl-carrier protein] <=> NADP + Butyryl-ACP in the cytosol. Enoyl-[Acyl-Carrier-Protein] Reductase (Nadph) (N-C4:0) (EC 1.3.1.10), encoded by kox:KOX_18475.
- D-3-Hydroxydodecanoyl-[acp] <=> H2O + (2E)-Dodecenoyl-[acp] in the cytosol. Fatty-Acid Synthase (EC 2.3.1.85, 2.3.1.86, 4.2.1.58), encoded by dtx:ATSB10_15310 or kox:KOX_16180 or kox:KOX_11500.
- NAD + Dodecanoyl-ACP <=> (2E)-Dodecenoyl-[acp] + NADH + 2 H+ in the cytosol. Trans Dodec-2-Enoyl-[Acp] Reductase (EC 1.3.1.9, 2.3.1.86), encoded by kox:KOX_18960 or kox:KOX_18475.
- NADPH + 2 H+ + (2E)-Dodecenoyl-[acp] <=> NADP + Dodecanoyl-ACP in the cytosol. Enoyl-[Acyl-Carrier-Protein] Reductase (Nadph) (N-C12:0) (EC 1.3.1.10, 1.3.1.39, 2.3.1.85), encoded by kox:KOX_18475.
- 2 H+ + R-3-hydroxypalmitoyl-acyl-carrierprotein- <=> H2O + (2E)-Hexadecenoyl-[acp] in the cytosol. Fatty-Acid Synthase (EC 2.3.1.85, 2.3.1.86, 4.2.1.61), encoded by dtx:ATSB10_15310 or kox:KOX_16180 or kox:KOX_11500.
- NAD + hexadecanoyl-acp <=> (2E)-Hexadecenoyl-[acp] + NADH + H+ in the cytosol. 2enoyl-acp reductase (c16:0) (EC 1.3.1.9, 2.3.1.86), encoded by kox:KOX_18960 or kox:KOX_18475.
- NADPH + H+ + (2E)-Hexadecenoyl-[acp] <=> NADP + hexadecanoyl-acp in the cytosol. Hexadecanoyl-[Acyl-Carrier Protein:Malonyl-Coa (EC 1.3.1.10, 2.3.1.85), encoded by kox:KOX_18475.

Genes: kom:HR38_15825, koc:AB185_13040, gal:A0U94_00240, erf:FIU90_09085, cohn:KCTCHS21_61360, dwd:DSCW_59070, raq:Rahaq2_1980, mphl:MPHLCCUG_04234, plw:D5F53_31075, kox:KOX_20990, kox:KOX_05035, aft:BBF96_04680, sgn:SGRA_2894, sof:NCTC11214_00598, koe:A225_4873, koe:A225_2128, fll:EI427_03530, talb:FTW19_20795, koc:AB185_20175, koc:AB185_24840, frn:F1C15_04505, atm:ANT_28660, kom:HR38_21865, kox:KOX_02005, bgm:CAL15_20670, sof:NCTC11214_00600, kox:KOX_26605, kox:KOX_17300, kox:KOX_05025, kox:KOX_05040, pary:A4V02_06315, kox:KOX_00905, aok:A3BBH6_12050, fjo:Fjoh_4313, kox:KOX_04110, ebf:D782_1347, kox:KOX_11525, pay:PAU_01453, kox:KOX_04115, lfb:C1X05_14395, kox:KOX_18960, kox:KOX_18475, dtx:ATSB10_15310, kox:KOX_16180, kox:KOX_11500